One subsystem of Path2Models BMID000000140524, a genome-scale metabolic model of Chitinophaga pinensis (strain ATCC 43595 / DSM 2588 / NCIB 11800 / UQM 2034): 54 reactions and 88 genes.
The model assigns no subsystems; reactions are grouped by the KEGG pathway of their KEGG reaction, so a group may be only a fragment of its pathway. Arrows are two-way because the pipeline did not curate directions.

reaction | equation | compartment | EC | gene rule | PMID
2-(Nomega-L-arginino)succinate arginine-lyase (fumarate-forming) | L-argininium(1+) + fumarate(2-) ⇌ (N(omega)-L-arginino)succinate(1-) | intracellular | 4.3.2.1 | Cpin_6550 or MetaCyc_GHYR_6639_MONOMER | -
L-Citrulline:L-aspartate ligase (AMP-forming) | H(+) + diphosphate(3-) + AMP + (N(omega)-L-arginino)succinate(1-) ⇌ L-citrulline zwitterion + ATP + L-aspartate(1-) | intracellular | 6.3.4.5 | Cpin_6556 or MetaCyc_GHYR_6645_MONOMER | -
N-acetyl-L-citrulline amidohydrolase | H2O + N-acetyl-L-citrullinate ⇌ L-citrulline zwitterion + acetate | intracellular | 3.5.1.16, 3.5.1.- | - | -
L-Glutamate:ammonia ligase (ADP-forming) | H(+) + L-glutamine zwitterion + ADP + phosphate ⇌ NH4(+) + ATP + L-glutamate | intracellular | 6.3.1.2 | Cpin_1662 or Cpin_7211 or MetaCyc_GHYR_1707_MONOMER or MetaCyc_GHYR_7309_MONOMER | -
L-glutamate:NAD+ oxidoreductase (deaminating) | H2O + NAD(+) + L-glutamate ⇌ H(+) + NADH(2-) + NH4(+) + 2-oxoglutarate | intracellular | 1.4.1.2, 1.4.1.3, 1.4.1.4 | Cpin_1525 or Cpin_0615 or Cpin_0730 or Cpin_0731 or Cpin_1646 or Cpin_3447 or Cpin_6257 | -
L-Glutamate:NADP+ oxidoreductase (deaminating) | H2O + NADP(+) + L-glutamate ⇌ H(+) + NH4(+) + 2-oxoglutarate + NADPH | intracellular | 1.4.1.13, 1.4.1.2, 1.4.1.3, 1.4.1.4 | Cpin_1525 or Cpin_0615 or Cpin_0730 or Cpin_0731 or Cpin_1646 or Cpin_3447 or Cpin_6257 or MetaCyc_GHYR_1529_MONOMER | -
N2-Acetyl-L-ornithine:2-oxoglutarate aminotransferase | 2-oxoglutarate + N(2)-acetyl-L-ornithine zwitterion ⇌ 2-acetamido-5-oxopentanoate + L-glutamate | intracellular | 2.6.1.11 | Cpin_6554 or MetaCyc_GHYR_6643_MONOMER | -
N-acetyl-L-glutamate-5-semialdehyde:NADP+ 5-oxidoreductase (phosphrylating) | H(+) + N-acetyl-L-gamma-glutamyl phosphate(3-) + NADPH ⇌ 2-acetamido-5-oxopentanoate + NADP(+) + phosphate | intracellular | 1.2.1.38 | Cpin_6555 or MetaCyc_GHYR_6644_MONOMER | -
(S)-1-pyrroline-5-carboxylate:NADP+ oxidoreductase | 2 H2O + (S)-1-pyrroline-5-carboxylate + NADP(+) ⇌ H(+) + NADPH + L-glutamate | intracellular | 1.5.1.12 | Cpin_5491 or MetaCyc_GHYR_5571_MONOMER | -
(S)-1-pyrroline-5-carboxylate:NAD+ oxidoreductase | 2 H2O + (S)-1-pyrroline-5-carboxylate + NAD(+) ⇌ H(+) + NADH(2-) + L-glutamate | intracellular | 1.5.1.-, 1.5.1.12 | Cpin_5491 | -
L-Ornithine:2-oxo-acid aminotransferase | L-ornithinium(1+) + 2-oxoglutarate ⇌ L-glutamic 5-semialdehyde zwitterion + L-glutamate | intracellular | 2.6.1.13 | Cpin_4031 | -
L-Glutamate 5-semialdehyde:NAD+ oxidoreductase | H2O + L-glutamic 5-semialdehyde zwitterion + NAD(+) ⇌ 2 H(+) + NADH(2-) + L-glutamate | intracellular | 1.5.1.12 | Cpin_5491 | -
L-erythro-4-hydroxyglutamate:2-oxoglutarate aminotransferase | 2-oxoglutarate + 4-hydroxy-L-glutamate(1-) ⇌ L-glutamate + D-4-hydroxy-2-oxoglutarate | intracellular | 2.6.1.1, 2.6.1.23 | Cpin_0615 or Cpin_1646 or Cpin_6257 | -
D-4-Hydroxy-2-oxoglutarate glyoxylate-lyase | pyruvate + glyoxylate ⇌ D-4-hydroxy-2-oxoglutarate | intracellular | 4.1.1.3, 4.1.2.14, 4.1.3.16 | Cpin_6830 | -
D-Aspartate:2-oxoglutarate aminotransferase | 4-hydroxy-L-glutamate(1-) + oxaloacetate ⇌ D-4-hydroxy-2-oxoglutarate + D-aspartate(1-) | intracellular | 2.6.1.21 | Cpin_0615 or Cpin_1646 or Cpin_6257 | -
ATP:L-glutamate 5-phosphotransferase | ATP + L-glutamate ⇌ L-gamma-glutamyl phosphate(2-) + ADP | intracellular | 2.7.2.11 | Cpin_6815 or MetaCyc_GHYR_6911_MONOMER | -
L-glutamate-5-semialdehyde:NADP+ 5-oxidoreductase (phosphorylating) | H(+) + L-gamma-glutamyl phosphate(2-) + NADPH ⇌ L-glutamic 5-semialdehyde zwitterion + NADP(+) + phosphate | intracellular | 1.2.1.41 | Cpin_6814 or MetaCyc_GHYR_6910_MONOMER | -
R03314 | H(+) + H2O + (S)-1-pyrroline-5-carboxylate ⇌ L-glutamic 5-semialdehyde zwitterion | intracellular | - | - | -
L-Proline:NADP+ 5-oxidoreductase | 2 H(+) + (S)-1-pyrroline-5-carboxylate + NADPH ⇌ L-proline + NADP(+) | intracellular | 1.5.1.2 | Cpin_0657 or Cpin_6455 or MetaCyc_GHYR_672_MONOMER | -
trans-4-Hydroxy-L-proline:NADP+ 5-oxidoreductase | H(+) + H(+) + NADPH + 1-pyrroline-3-hydroxy-5-carboxylate ⇌ NADP(+) + trans-4-hydroxy-L-proline zwitterion | intracellular | 1.5.1.12, 1.5.1.2 | Cpin_0657 | -
trans-4-Hydroxy-L-proline:NAD+ 5-oxidoreductase | H(+) + H(+) + NADH(2-) + 1-pyrroline-3-hydroxy-5-carboxylate ⇌ NAD(+) + trans-4-hydroxy-L-proline zwitterion | intracellular | 1.5.1.12, 1.5.1.2 | Cpin_0657 | -
trans-4-Hydroxy-L-proline 2-epimerase | cis-4-hydroxy-D-proline zwitterion ⇌ trans-4-hydroxy-L-proline zwitterion | intracellular | 5.1.1.8 | Cpin_5572 or MetaCyc_GHYR_5652_MONOMER | -
trans-4-Hydroxy-L-proline:(acceptor) oxidoreductase | H(+) + FADH2 + 1-pyrroline-3-hydroxy-5-carboxylate ⇌ trans-4-hydroxy-L-proline zwitterion + FAD | intracellular | 1.5.-.-, 1.5.1.12, 1.5.99.8 | Cpin_0657 | -
L-Proline,2-oxoglutarate:oxygen oxidoreductase (4-hydroxylating) | CO(2) + succinate(2-) + trans-4-hydroxy-L-proline zwitterion ⇌ L-proline + 2-oxoglutarate + dioxygen | intracellular | 1.14.11.-, 1.14.11.2, 1.14.11.29 | MetaCyc_GHYR_6468_MONOMER | -
N-Acetylputrescine:oxygen oxidoreductase(deaminating)(flavin-containing) | H(+) + NH4(+) + 4-acetamidobutanal + hydrogen peroxide ⇌ H(+) + N-acetylputrescinium + H2O + dioxygen | intracellular | 1.4.3.4 | Cpin_0081 or Cpin_5972 or Cpin_5977 or Cpin_6047 | -
L-Arginine:oxygen 2-oxidoreductase (decarboxylating) | dioxygen + L-argininium(1+) ⇌ CO(2) + H2O + 4-guanidiniumylbutanamide(1+) | intracellular | 1.13.12.1 | MetaCyc_GHYR_5847_MONOMER | -
4-Guanidinobutanamide amidohydrolase | H2O + 4-guanidiniumylbutanamide(1+) ⇌ 4-guanidinobutanoic acid zwitterion + NH4(+) | intracellular | 3.5.1.4 | MetaCyc_GHYR_4337_MONOMER | -
Urea amidohydrolase | 2 H(+) + urea + H2O ⇌ CO(2) + 2 NH4(+) | intracellular | 3.5.1.5 | Cpin_1472 or Cpin_1473 or Cpin_1474 or MetaCyc_GHYR_1516_MONOMER or MetaCyc_GHYR_1517_MONOMER or MetaCyc_GHYR_1518_MONOMER | -
S-adenosyl-L-methionine carboxy-lyase [(5-deoxy-5-adenosyl)(3-aminopropyl)methylsulfonium-forming] | H(+) + S-adenosyl-L-methionine ⇌ CO(2) + S-adenosylmethioninaminium | intracellular | 4.1.1.50 | Cpin_1573 or MetaCyc_GHYR_1618_MONOMER | -
S-adenosylmethioninamine:putrescine 3-aminopropyltransferase | H(+) + spermidine(3+) + 5'-S-methyl-5'-thioadenosine ⇌ putrescine + S-adenosylmethioninaminium | intracellular | 2.5.1.16 | Cpin_1569 or MetaCyc_GHYR_1614_MONOMER | -
S-adenosylmethioninamine:spermidine 3-aminopropyltransferase | H(+) + 5'-S-methyl-5'-thioadenosine + spermine(4+) ⇌ spermidine(3+) + S-adenosylmethioninaminium | intracellular | 2.5.1.16, 2.5.1.22 | Cpin_1569 | -
Agmatine amidinohydrolase | H2O + agmatinium(2+) ⇌ urea + putrescine | intracellular | 3.5.3.11 | Cpin_3076 or MetaCyc_GHYR_723_MONOMER or MetaCyc_GHYR_1316_MONOMER or MetaCyc_GHYR_3144_MONOMER or MetaCyc_GHYR_6377_MONOMER | -
N-Carbamoylputrescine amidohydrolase | 2 H(+) + N-carbamoylputrescinium(1+) + H2O ⇌ putrescine + CO(2) + NH4(+) | intracellular | 3.5.1.53 | Cpin_3446 or Cpin_3938 | -
L-arginine carboxy-lyase (agmatine-forming) | H(+) + L-argininium(1+) ⇌ CO(2) + agmatinium(2+) | intracellular | 4.1.1.19 | Cpin_6223 or MetaCyc_GHYR_5847_MONOMER | -
Agmatine iminohydrolase | H2O + agmatinium(2+) ⇌ N-carbamoylputrescinium(1+) + NH4(+) | intracellular | 3.5.3.12 | Cpin_3937 or MetaCyc_GHYR_4013_MONOMER | -
L-Glutamine amidohydrolase | H2O + L-glutamine zwitterion ⇌ NH4(+) + L-glutamate | intracellular | 1.4.1.13, 1.4.7.1, 3.5.1.2, 3.5.1.38, 4.3.3.6, 6.3.5.4, 6.3.5.5 | Cpin_1662 or Cpin_7211 or MetaCyc_GHYR_942_MONOMER or MetaCyc_GHYR_1625_MONOMER or MetaCyc_GHYR_1690_MONOMER or MetaCyc_GHYR_3472_MONOMER or MetaCyc_GHYR_745_MONOMER or MetaCyc_GHYR_1529_MONOMER or MetaCyc_GHYR_3781_MONOMER or MetaCyc_GHYR_4983_MONOMER | -
acetyl-CoA:L-glutamate N-acetyltransferase | H(+) + CoA + N-acetyl-L-glutamate(2-) ⇌ acetyl-CoA(4-) + L-glutamate | intracellular | 2.1.4.1, 2.3.1.1 | MetaCyc_GHYR_6639_MONOMER | -
Carbon-dioxide:ammonia ligase (ADP-forming,carbamate-phosphorylating) | 3 H(+) + carbamoyl phosphate(2-) + 2 ADP + phosphate ⇌ CO(2) + NH4(+) + H2O + 2 ATP | intracellular | 6.3.4.16 | MetaCyc_GHYR_942_MONOMER or MetaCyc_GHYR_1690_MONOMER | -
L-Arginine amidinohydrolase | H2O + L-argininium(1+) ⇌ L-ornithinium(1+) + urea | intracellular | 3.5.3.1 | Cpin_1296 or Cpin_6292 or MetaCyc_GHYR_723_MONOMER or MetaCyc_GHYR_1316_MONOMER or MetaCyc_GHYR_3144_MONOMER or MetaCyc_GHYR_6377_MONOMER | -
Creatine amidinohydrolase | H2O + creatine zwitterion ⇌ urea + sarcosine | intracellular | 3.5.3.3 | - | -
L-Proline:NAD+ 5-oxidoreductase | H(+) + H(+) + NADH(2-) + (S)-1-pyrroline-5-carboxylate ⇌ L-proline + NAD(+) | intracellular | 1.5.1.2, 1.5.99.8 | Cpin_0657 or Cpin_6455 | -
L-1-Pyrroline-3-hydroxy-5-carboxylate:NAD+ oxidoreductase | 2 H2O + NAD(+) + 1-pyrroline-3-hydroxy-5-carboxylate ⇌ H(+) + NADH(2-) + 4-hydroxy-L-glutamate(1-) | intracellular | 1.5.1.-, 1.5.1.12 | Cpin_5491 or MetaCyc_GHYR_5571_MONOMER | -
L-1-Pyrroline-3-hydroxy-5-carboxylate:NADP+ oxidoreductase | 2 H2O + NADP(+) + 1-pyrroline-3-hydroxy-5-carboxylate ⇌ H(+) + 4-hydroxy-L-glutamate(1-) + NADPH | intracellular | 1.5.1.12 | Cpin_5491 | -
L-erythro-4-Hydroxyglutamate:NAD+ oxidoreductase | H2O + L-4-hydroxyglutamate semialdehyde + NAD(+) ⇌ 2 H(+) + NADH(2-) + 4-hydroxy-L-glutamate(1-) | intracellular | 1.5.1.12, 1.5.99.8 | Cpin_5491 or Cpin_6455 | -
4-aminobutanal:NAD+ 1-oxidoreductase | H2O + 4-ammoniobutanal + NAD(+) ⇌ 2 H(+) + NADH(2-) + 4-aminobutanoate | intracellular | 1.2.1.-, 1.2.1.19, 1.2.1.3 | Cpin_0449 or Cpin_2087 or Cpin_3681 or Cpin_4152 | -
4-Aminobutyraldehyde:NAD+ oxidoreductase | H2O + 4-ammoniobutanal + NADP(+) ⇌ 2 H(+) + 4-aminobutanoate + NADPH | intracellular | 1.2.1.3 | Cpin_0449 or Cpin_2087 or Cpin_3681 or Cpin_4152 | -
N4-Acetylaminobutanal:NAD+ oxidoreductase | 2 H(+) + NADH(2-) + 4-acetamidobutanoate ⇌ 4-acetamidobutanal + H2O + NAD(+) | intracellular | 1.2.1.3 | Cpin_0449 or Cpin_2087 or Cpin_3681 or Cpin_4152 or MetaCyc_GHYR_458_MONOMER or MetaCyc_GHYR_1308_MONOMER or MetaCyc_GHYR_2376_MONOMER or MetaCyc_GHYR_3752_MONOMER or MetaCyc_GHYR_4042_MONOMER or MetaCyc_GHYR_5665_MONOMER or MetaCyc_GHYR_2142_MONOMER or MetaCyc_GHYR_4228_MONOMER | -
N-succinyl-L-glutamate 5-semialdehyde:NAD+ oxidoreductase | 2 H(+) + NADH(2-) + N-(3-carboxylatopropanoyl)-L-glutamate(3-) ⇌ N-succinyl-L-glutamic 5-semialdehyde(2-) + H2O + NAD(+) | intracellular | 1.2.1.71 | MetaCyc_GHYR_458_MONOMER or MetaCyc_GHYR_1308_MONOMER or MetaCyc_GHYR_2376_MONOMER or MetaCyc_GHYR_3752_MONOMER or MetaCyc_GHYR_5665_MONOMER | -
L-proline:(acceptor) oxidoreductase | H(+) + AH2 + (S)-1-pyrroline-5-carboxylate ⇌ L-proline + an oxidized electron acceptor | intracellular | 1.5.99.8 | Cpin_6455 or Cpin_0657 or MetaCyc_GHYR_6543_MONOMER | -
R00135 | H2O + a peptide ⇌ L-proline + a peptide | intracellular | 3.4.11.5 | Cpin_0261 | -
ATP:N-acetyl-L-glutamate 5-phosphotransferase | ATP + N-acetyl-L-glutamate(2-) ⇌ N-acetyl-L-gamma-glutamyl phosphate(3-) + ADP | intracellular | 2.7.2.8 | Cpin_6552 or MetaCyc_GHYR_6641_MONOMER | -
carbamoyl-phosphate:N2-succinyl-L-ornithine carbamoyltransferase | H(+) + N(2)-(3-carboxylatopropionyl)-L-citrullinate + phosphate ⇌ N(2)-succinyl-L-ornithinate(1-) + carbamoyl phosphate(2-) | intracellular | 2.1.3.11 | Cpin_6553 | -
carbamoyl-phosphate:N2-acetyl-L-ornithine carbamoyltransferase | H(+) + N-acetyl-L-citrullinate + phosphate ⇌ carbamoyl phosphate(2-) + N(2)-acetyl-L-ornithine zwitterion | intracellular | 2.1.3.9 | MetaCyc_GHYR_6642_MONOMER | -
Creatinine amidohydrolase | creatinine + H2O ⇌ creatine zwitterion | intracellular | 3.5.2.10 | MetaCyc_GHYR_2902_MONOMER | -

Genes: Cpin_1472, Cpin_1473, Cpin_1474, MetaCyc_GHYR_1516_MONOMER, MetaCyc_GHYR_1517_MONOMER, MetaCyc_GHYR_1518_MONOMER, Cpin_6556, MetaCyc_GHYR_6645_MONOMER, Cpin_6550, MetaCyc_GHYR_6639_MONOMER, Cpin_1525, Cpin_0615, Cpin_0730, Cpin_0731, Cpin_1646, Cpin_3447, Cpin_6257, MetaCyc_GHYR_1529_MONOMER, Cpin_1662, Cpin_7211, MetaCyc_GHYR_1707_MONOMER, MetaCyc_GHYR_7309_MONOMER, Cpin_5491, MetaCyc_GHYR_5571_MONOMER, Cpin_1569, MetaCyc_GHYR_1614_MONOMER, Cpin_1573, MetaCyc_GHYR_1618_MONOMER, Cpin_1296, Cpin_6292, MetaCyc_GHYR_723_MONOMER, MetaCyc_GHYR_1316_MONOMER, MetaCyc_GHYR_3144_MONOMER, MetaCyc_GHYR_6377_MONOMER, Cpin_6552, MetaCyc_GHYR_6641_MONOMER, Cpin_6555, MetaCyc_GHYR_6644_MONOMER, Cpin_6554, MetaCyc_GHYR_6643_MONOMER, Cpin_4031, Cpin_0657, Cpin_6455, MetaCyc_GHYR_672_MONOMER, MetaCyc_GHYR_6543_MONOMER, Cpin_0261, Cpin_6830, Cpin_6223, MetaCyc_GHYR_5847_MONOMER, Cpin_3076, Cpin_3937, MetaCyc_GHYR_4013_MONOMER, Cpin_3446, Cpin_3938, Cpin_6815, MetaCyc_GHYR_6911_MONOMER, Cpin_6814, MetaCyc_GHYR_6910_MONOMER, Cpin_0449, Cpin_2087, Cpin_3681, Cpin_4152, Cpin_0081, Cpin_5972, Cpin_5977, Cpin_6047, MetaCyc_GHYR_458_MONOMER, MetaCyc_GHYR_1308_MONOMER, MetaCyc_GHYR_2376_MONOMER, MetaCyc_GHYR_3752_MONOMER, MetaCyc_GHYR_4042_MONOMER, MetaCyc_GHYR_5665_MONOMER, MetaCyc_GHYR_2142_MONOMER, MetaCyc_GHYR_4228_MONOMER, Cpin_5572, MetaCyc_GHYR_5652_MONOMER, Cpin_6553, MetaCyc_GHYR_942_MONOMER, MetaCyc_GHYR_1625_MONOMER, MetaCyc_GHYR_1690_MONOMER, MetaCyc_GHYR_3472_MONOMER, MetaCyc_GHYR_745_MONOMER, MetaCyc_GHYR_3781_MONOMER, MetaCyc_GHYR_4983_MONOMER, MetaCyc_GHYR_6468_MONOMER, MetaCyc_GHYR_4337_MONOMER, MetaCyc_GHYR_6642_MONOMER, MetaCyc_GHYR_2902_MONOMER

Subsystem: Arginine and proline metabolism